One subsystem of Path2Models BMID000000140530, a genome-scale metabolic model of Bacillus licheniformis (strain DSM 13 / ATCC 14580): 4 reactions and 6 genes.
The model assigns no subsystems; reactions are grouped by the KEGG pathway of their KEGG reaction, so a group may be only a fragment of its pathway. Arrows are two-way because the pipeline did not curate directions.

- H(+) + D-alanyl-D-alanine + ADP + phosphate ⇌ 2 D-alanine zwitterion + ATP in the intracellular. D-alanine:D-alanine ligase (ADP-forming) (EC 6.3.2.4), encoded by BL02193.
- pyruvate + D-glutamate ⇌ D-alanine zwitterion + 2-oxoglutarate in the intracellular. D-Alanine:2-oxoglutarate aminotransferase (EC 2.6.1.21), encoded by BL02875.
- D-alanine zwitterion ⇌ L-alanine zwitterion in the intracellular. alanine racemase (EC 5.1.1.1), encoded by BL02201 or BL02566.
- H(+) + diphosphate(3-) + AMP + O-D-alanyl-poly(ribitol phosphate) ⇌ D-alanine zwitterion + poly(ribitol phosphate) + ATP in the intracellular. D-Alanine:poly(ribitol phosphate) ligase (AMP-forming) (EC 6.1.1.13), encoded by BL03932 or BL03934.

Genes: BL02193, BL02875, BL02201, BL02566, BL03932, BL03934

Subsystem: D-Alanine metabolism